Nucleotide metabolism - Borreliella mayonii
KEGG pathway bmay01232
Organism: Borreliella mayonii (Prokaryotes > Bacteria > Spirochaetota > Borreliella)
Derived from the reference map by orthology, which does not show that the pathway is active here.
Class: Pathway map

Pyrimidine ribonucleotide biosynthesis, UMP => UDP/UTP,CDP/CTP (module M00052, complete in this genome):
(1) UMP <=> UDP. ATP + UMP <=> ADP + UDP (R00158, EC 2.7.4.22). Catalysed by uridylate kinase: A7X70_02850.
(2) UDP <=> UTP. ATP + UDP <=> ADP + UTP (R00156, EC 2.7.4.6). Catalysed by nucleoside-diphosphate kinase: A7X70_02325.
(3) UTP => CTP. ATP + UTP + Ammonia <=> ADP + Orthophosphate + CTP (R00571, EC 6.3.4.2). Catalysed by CTP synthase: A7X70_02870. Alternatively: ATP + UTP + L-Glutamine + H2O <=> ADP + Orthophosphate + CTP + L-Glutamate (R00573, EC 6.3.4.2). Catalysed by CTP synthase: A7X70_02870.
(4) CTP <=> CDP. ATP + CDP <=> ADP + CTP (R00570, EC 2.7.4.6). Catalysed by nucleoside-diphosphate kinase: A7X70_02325.

Guanine ribonucleotide biosynthesis, IMP => GDP,GTP (module M00050, partly present):
(1) IMP => Xanthosine 5'-phosphate. IMP + NAD+ + H2O <=> Xanthosine 5'-phosphate + NADH + H+ (R01130, EC 1.1.1.205). Catalysed by IMP dehydrogenase: A7X70_04330.
(2) Xanthosine 5'-phosphate => GMP. ATP + Xanthosine 5'-phosphate + Ammonia <=> AMP + Diphosphate + GMP (R01230, EC 6.3.5.2). Catalysed by GMP synthase (glutamine-hydrolysing): A7X70_04335. Alternatively: ATP + Xanthosine 5'-phosphate + L-Glutamine + H2O <=> AMP + Diphosphate + GMP + L-Glutamate (R01231, EC 6.3.5.2). Catalysed by GMP synthase (glutamine-hydrolysing): A7X70_04335.
(3) GMP <=> GDP. Reaction R00332. No gene is listed for this step.
(4) GDP <=> GTP. ATP + GDP <=> ADP + GTP (R00330, EC 2.7.4.6). Catalysed by nucleoside-diphosphate kinase: A7X70_02325.

Deoxyribonucleotide biosynthesis, ADP/GDP/CDP/UDP => dATP/dGTP/dCTP/dUTP (module M00053, partly present):
(1) ADP => dADP. Reaction R02017. No gene is listed for this step.
(2) dADP <=> dATP. ATP + dADP <=> ADP + dATP (R01137, EC 2.7.4.6). Catalysed by nucleoside-diphosphate kinase: A7X70_02325.
(3) New starting compound: GDP => dGDP. Reaction R02019. No gene is listed for this step.
(4) dGDP <=> dGTP. ATP + dGDP <=> ADP + dGTP (R01857, EC 2.7.4.6). Catalysed by nucleoside-diphosphate kinase: A7X70_02325.
(5) New starting compound: CDP => dCDP. Reaction R02024. No gene is listed for this step.
(6) dCDP <=> dCTP. ATP + dCDP <=> ADP + dCTP (R02326, EC 2.7.4.6). Catalysed by nucleoside-diphosphate kinase: A7X70_02325.
(7) New starting compound: UDP <=> dUDP. Reaction R02018. No gene is listed for this step.
(8) dUDP <=> dUTP. ATP + dUDP <=> ADP + dUTP (R02331, EC 2.7.4.6). Catalysed by nucleoside-diphosphate kinase: A7X70_02325.

Pyrimidine deoxyribonucleotide biosynthesis, UDP => dTTP (module M00938, partly present):
(1) UDP <=> dUDP. Reaction R02018. No gene is listed for this step.
(2) dUDP <=> dUTP. Reaction R02331 (A7X70_02325), as in step 8 of module M00053.
(3) dUTP => dUMP. Reaction R02100. No gene is listed for this step.
(4) dUMP => dTMP. 5,10-Methylenetetrahydrofolate + dUMP + NADPH + H+ <=> Tetrahydrofolate + dTMP + NADP+ (R06613, EC 2.1.1.148). Catalysed by thymidylate synthase (FAD): A7X70_06265.
(5) dTMP => dTDP. ATP + dTMP <=> ADP + dTDP (R02094, EC 2.7.4.9). Catalysed by dTMP kinase: A7X70_04005.
(6) dTDP <=> dTTP. ATP + dTDP <=> ADP + dTTP (R02093, EC 2.7.4.6). Catalysed by nucleoside-diphosphate kinase: A7X70_02325.

Adenine ribonucleotide biosynthesis, IMP => ADP,ATP (module M00049, partly present):
(1) IMP => N6-(1,2-Dicarboxyethyl)-AMP. Reaction R01135. No gene is listed for this step.
(2) N6-(1,2-Dicarboxyethyl)-AMP => AMP. Reaction R01083. No gene is listed for this step.
(3) AMP <=> ADP. ATP + AMP <=> 2 ADP (R00127, EC 2.7.4.3). Catalysed by adenylate kinase: A7X70_02055.
(4) ADP <=> ATP. ATP + NDP <=> ADP + Nucleoside triphosphate (R00331, EC 2.7.4.6). Catalysed by nucleoside-diphosphate kinase: A7X70_02325.

Further reactions:
Adenosine => Inosine. Adenosine + H2O <=> Inosine + Ammonia (R01560, EC 3.5.4.4). Catalysed by purine-nucleoside/S-methyl-5'-thioadenosine phosphorylase / adenosine deaminase: A7X70_02345.
Inosine <=> Hypoxanthine. Inosine + Orthophosphate <=> Hypoxanthine + alpha-D-Ribose 1-phosphate (R01863, EC 2.4.2.1). Catalysed by purine-nucleoside/S-methyl-5'-thioadenosine phosphorylase / adenosine deaminase: A7X70_02345.
Guanosine <=> Guanine. Guanosine + Orthophosphate <=> Guanine + alpha-D-Ribose 1-phosphate (R02147, EC 2.4.2.1). Catalysed by purine-nucleoside/S-methyl-5'-thioadenosine phosphorylase / adenosine deaminase: A7X70_02345.
Adenine <=> AMP. AMP + Diphosphate <=> Adenine + 5-Phospho-alpha-D-ribose 1-diphosphate (R00190, EC 2.4.2.7). Catalysed by adenine phosphoribosyltransferase: A7X70_03920.
Adenine => Hypoxanthine. Adenine + H2O <=> Hypoxanthine + Ammonia (R01244, EC 3.5.4.2). Catalysed by adenine deaminase: A7X70_05830.
Uridine => UMP. ATP + Uridine <=> ADP + UMP (R00964, EC 2.7.1.48). Catalysed by uridine kinase: A7X70_00080.
Uridine => UMP. GTP + Uridine <=> GDP + UMP (R00968, EC 2.7.1.48). Catalysed by uridine kinase: A7X70_00080.
Cytidine => CMP. ATP + Cytidine <=> ADP + CMP (R00513, EC 2.7.1.48). Catalysed by uridine kinase: A7X70_00080.
CMP <=> CDP. ATP + CMP <=> ADP + CDP (R00512, EC 2.7.4.25). Catalysed by CMP/dCMP kinase: A7X70_00635, A7X70_04130.
Cytidine => CMP. GTP + Cytidine <=> GDP + CMP (R00517, EC 2.7.1.48). Catalysed by uridine kinase: A7X70_00080.
Cytidine => Uridine. Cytidine + H2O <=> Uridine + Ammonia (R01878, EC 3.5.4.5). Catalysed by cytidine deaminase: A7X70_03100.
dUMP => dUDP. ATP + dUMP <=> ADP + dUDP (R02098, EC 2.7.4.9). Catalysed by dTMP kinase: A7X70_04005.
Deoxyuridine => dUMP. ATP + Deoxyuridine <=> ADP + dUMP (R02099, EC 2.7.1.21). Catalysed by thymidine kinase: A7X70_03995.
dCMP <=> dCDP. ATP + dCMP <=> ADP + dCDP (R01665, EC 2.7.4.25). Catalysed by CMP/dCMP kinase: A7X70_00635, A7X70_04130.
Deoxycytidine => Deoxyuridine. Deoxycytidine + H2O <=> Deoxyuridine + Ammonia (R02485, EC 3.5.4.5). Catalysed by cytidine deaminase: A7X70_03100.
Thymidine => dTMP. ATP + Thymidine <=> ADP + dTMP (R01567, EC 2.7.1.21). Catalysed by thymidine kinase: A7X70_03995.
Adenosine <=> Adenine. Adenosine + Orthophosphate <=> Adenine + alpha-D-Ribose 1-phosphate (R01561, EC 2.4.2.1). Catalysed by purine-nucleoside/S-methyl-5'-thioadenosine phosphorylase / adenosine deaminase: A7X70_02345.
XTP => Xanthosine 5'-phosphate. XTP + H2O <=> Xanthosine 5'-phosphate + Diphosphate (R02720, EC 3.6.1.66). Catalysed by XTP/dITP diphosphohydrolase: A7X70_01225.
dIDP <=> dITP. ATP + dIDP <=> ADP + dITP (R03530, EC 2.7.4.6). Catalysed by nucleoside-diphosphate kinase: A7X70_02325.
dITP => 2'-Deoxyinosine 5'-phosphate. dITP + H2O <=> 2'-Deoxyinosine 5'-phosphate + Diphosphate (R03531, EC 3.6.1.66). Catalysed by XTP/dITP diphosphohydrolase: A7X70_01225.
IDP <=> ITP. ATP + IDP <=> ADP + ITP (R00722, EC 2.7.4.6). Catalysed by nucleoside-diphosphate kinase: A7X70_02325.
dAMP <=> dADP. ATP + dAMP <=> ADP + dADP (R01547, EC 2.7.4.3). Catalysed by adenylate kinase: A7X70_02055.

Modules complete in this genome:
Pyrimidine ribonucleotide biosynthesis, UMP => UDP/UTP,CDP/CTP (M00052)
